A KEGG organism pathway
Organism: Salmonella enterica subsp. enterica serovar Schwarzengrund (Prokaryotes > Bacteria > Enterobacteria > Salmonella)
Projected from a reference pathway through KEGG orthologs, so not all of it need apply to this organism.

[Reactions]
L-Aspartate => 4-Phospho-L-aspartate. ATP + L-Aspartate <=> ADP + 4-Phospho-L-aspartate (R00480, EC 2.7.2.4). Catalysed by aspartate kinase: lysC (SeSA_A4411); bifunctional aspartokinase / homoserine dehydrogenase 1: thrA (SeSA_A0002); bifunctional aspartokinase / homoserine dehydrogenase 2: metL (SeSA_A4318).
Sulfate => Adenylyl sulfate. ATP + Sulfate <=> Diphosphate + Adenylyl sulfate (R00529, EC 2.7.7.4). Catalysed by sulfate adenylyltransferase subunit 1: SeSA_A3085; sulfate adenylyltransferase subunit 2: cysD (SeSA_A3086).
Pyruvate + L-Aspartate 4-semialdehyde => (2S,4S)-4-Hydroxy-2,3,4,5-tetrahydrodipicolinate. L-Aspartate 4-semialdehyde + Pyruvate <=> (2S,4S)-4-Hydroxy-2,3,4,5-tetrahydrodipicolinate + H2O (R10147, EC 4.3.3.7). Catalysed by 4-hydroxy-tetrahydrodipicolinate synthase: dapA (SeSA_A2723).
(2S,4S)-4-Hydroxy-2,3,4,5-tetrahydrodipicolinate => 2,3,4,5-Tetrahydrodipicolinate. 2,3,4,5-Tetrahydrodipicolinate + NAD+ + H2O <=> (2S,4S)-4-Hydroxy-2,3,4,5-tetrahydrodipicolinate + NADH + H+ (R04198, EC 1.17.1.8). Catalysed by 4-hydroxy-tetrahydrodipicolinate reductase: dapB (SeSA_A0070).
(2S,4S)-4-Hydroxy-2,3,4,5-tetrahydrodipicolinate => 2,3,4,5-Tetrahydrodipicolinate. 2,3,4,5-Tetrahydrodipicolinate + NADP+ + H2O <=> (2S,4S)-4-Hydroxy-2,3,4,5-tetrahydrodipicolinate + NADPH + H+ (R04199, EC 1.17.1.8). Catalysed by 4-hydroxy-tetrahydrodipicolinate reductase: dapB.

[Other genes on the map]
asd (SeSA_A3729): aspartate-semialdehyde dehydrogenase [K00133; EC 1.2.1.11]

The pathway described above: Monobactam biosynthesis - Salmonella enterica subsp. enterica serovar Schwarzengrund
KEGG pathway sew00261
Class: Metabolism > Biosynthesis of other secondary metabolites
